Transport reactions in Homo sapiens (part 2 of 16)
Subsystem of ecModel (SysBioChalmers/EnzymeConstrained_humanModels), a genome-scale metabolic model of Homo sapiens. It holds 3362 reactions and 349 genes.

reaction | equation | compartment | EC | gene rule | PMID
HMR_0318No5: (No5) | 4.6296e-05 prot_P15090 [extracellular] + pmet_HMR_0318 [extracellular] → cis-erucic acid [cytosol] | several | - | FABP4 | -
arm_HMR_0292: (arm) | cis-gondoic acid → pmet_HMR_0292 | extracellular | - | FABP3 or SLC27A1 or FABP5 or SLC27A4 or FABP4 | -
HMR_0292No1: (No1) | 4.6296e-05 prot_P05413 [extracellular] + pmet_HMR_0292 [extracellular] → cis-gondoic acid [cytosol] | several | - | FABP3 | -
HMR_0295 | ATP [cytosol] + cis-gondoic acid [cytosol] + H2O [cytosol] → ADP [cytosol] + cis-gondoic acid [extracellular] + Pi [cytosol] | several | - | ABCA1 | -
arm_CE2510ABCt: Transport of 11-Cis-Eicosenoate, Active (arm) | ATP [cytosol] + cis-gondoic acid [extracellular] + H2O [cytosol] → pmet_CE2510ABCt [cytosol] | several | - | SLC27A5 or SLC27A1 or SLC27A2 or SLC27A4 | -
CE2510ABCtNo1: Transport of 11-Cis-Eicosenoate, Active (No1) | 0.00017815 prot_Q9Y2P5 [extracellular] + pmet_CE2510ABCt [cytosol] → ADP [cytosol] + cis-gondoic acid [cytosol] + H+ [cytosol] + Pi [cytosol] | several | - | SLC27A5 | -
CE2510ABCtNo2: Transport of 11-Cis-Eicosenoate, Active (No2) | 4.6296e-05 prot_Q6PCB7 [extracellular] + pmet_CE2510ABCt [cytosol] → ADP [cytosol] + cis-gondoic acid [cytosol] + H+ [cytosol] + Pi [cytosol] | several | - | SLC27A1 | -
CE2510ABCtNo3: Transport of 11-Cis-Eicosenoate, Active (No3) | 0.0095785 prot_O14975 [extracellular] + pmet_CE2510ABCt [cytosol] → ADP [cytosol] + cis-gondoic acid [cytosol] + H+ [cytosol] + Pi [cytosol] | several | - | SLC27A2 | -
CE2510ABCtNo4: Transport of 11-Cis-Eicosenoate, Active (No4) | 4.6296e-05 prot_Q6P1M0 [extracellular] + pmet_CE2510ABCt [cytosol] → ADP [cytosol] + cis-gondoic acid [cytosol] + H+ [cytosol] + Pi [cytosol] | several | - | SLC27A4 | -
HMR_0292No2: (No2) | 4.6296e-05 prot_Q6PCB7 [extracellular] + pmet_HMR_0292 [extracellular] → cis-gondoic acid [cytosol] | several | - | SLC27A1 | -
HMR_0292No3: (No3) | 4.6296e-05 prot_Q01469 [extracellular] + pmet_HMR_0292 [extracellular] → cis-gondoic acid [cytosol] | several | - | FABP5 | -
HMR_0292No4: (No4) | 4.6296e-05 prot_Q6P1M0 [extracellular] + pmet_HMR_0292 [extracellular] → cis-gondoic acid [cytosol] | several | - | SLC27A4 | -
HMR_0292No5: (No5) | 4.6296e-05 prot_P15090 [extracellular] + pmet_HMR_0292 [extracellular] → cis-gondoic acid [cytosol] | several | - | FABP4 | -
arm_HMR_0258: (arm) | cis-vaccenic acid → pmet_HMR_0258 | extracellular | - | FABP3 or SLC27A1 or FABP5 or SLC27A4 or FABP4 | -
HMR_0258No1: (No1) | 4.6296e-05 prot_P05413 [extracellular] + pmet_HMR_0258 [extracellular] → cis-vaccenic acid [cytosol] | several | - | FABP3 | -
HMR_0261: HMR 0261 | ATP [cytosol] + cis-vaccenic acid [cytosol] + H2O [cytosol] → ADP [cytosol] + cis-vaccenic acid [extracellular] + Pi [cytosol] | several | - | ABCA1 | -
HMR_0258No2: (No2) | 4.6296e-05 prot_Q6PCB7 [extracellular] + pmet_HMR_0258 [extracellular] → cis-vaccenic acid [cytosol] | several | - | SLC27A1 | -
HMR_0258No3: (No3) | 4.6296e-05 prot_Q01469 [extracellular] + pmet_HMR_0258 [extracellular] → cis-vaccenic acid [cytosol] | several | - | FABP5 | -
HMR_0258No4: (No4) | 4.6296e-05 prot_Q6P1M0 [extracellular] + pmet_HMR_0258 [extracellular] → cis-vaccenic acid [cytosol] | several | - | SLC27A4 | -
HMR_0258No5: (No5) | 4.6296e-05 prot_P15090 [extracellular] + pmet_HMR_0258 [extracellular] → cis-vaccenic acid [cytosol] | several | - | FABP4 | -
arm_HMR_0376: (arm) | DHA → pmet_HMR_0376 | extracellular | - | FABP3 or SLC27A1 or FABP5 or SLC27A4 or FABP4 | -
HMR_0376No1: (No1) | 4.6296e-05 prot_P05413 [extracellular] + pmet_HMR_0376 [extracellular] → DHA [cytosol] | several | - | FABP3 | -
HMR_0379 | ATP [cytosol] + DHA [cytosol] + H2O [cytosol] → ADP [cytosol] + DHA [extracellular] + Pi [cytosol] | several | - | ABCA1 | -
arm_HMR_8945: (arm) | DHA + Na+ → pmet_HMR_8945 | extracellular | - | SLC27A1 or SLC27A4 | -
HMR_8945No1: (No1) | 4.6296e-05 prot_Q6PCB7 [extracellular] + pmet_HMR_8945 [extracellular] → DHA [cytosol] + Na+ [cytosol] | several | - | SLC27A1 | -
HMR_8945No2: (No2) | 4.6296e-05 prot_Q6P1M0 [extracellular] + pmet_HMR_8945 [extracellular] → DHA [cytosol] + Na+ [cytosol] | several | - | SLC27A4 | -
HMR_0376No2: (No2) | 4.6296e-05 prot_Q6PCB7 [extracellular] + pmet_HMR_0376 [extracellular] → DHA [cytosol] | several | - | SLC27A1 | -
HMR_0376No3: (No3) | 4.6296e-05 prot_Q01469 [extracellular] + pmet_HMR_0376 [extracellular] → DHA [cytosol] | several | - | FABP5 | -
HMR_0376No4: (No4) | 4.6296e-05 prot_Q6P1M0 [extracellular] + pmet_HMR_0376 [extracellular] → DHA [cytosol] | several | - | SLC27A4 | -
HMR_0376No5: (No5) | 4.6296e-05 prot_P15090 [extracellular] + pmet_HMR_0376 [extracellular] → DHA [cytosol] | several | - | FABP4 | -
arm_HMR_0404: (arm) | dihomo-gamma-linolenate → pmet_HMR_0404 | extracellular | - | FABP3 or SLC27A1 or FABP5 or SLC27A4 or FABP4 | -
HMR_0404No1: (No1) | 4.6296e-05 prot_P05413 [extracellular] + pmet_HMR_0404 [extracellular] → dihomo-gamma-linolenate [cytosol] | several | - | FABP3 | -
HMR_0407 | ATP [cytosol] + dihomo-gamma-linolenate [cytosol] + H2O [cytosol] → ADP [cytosol] + dihomo-gamma-linolenate [extracellular] + Pi [cytosol] | several | - | ABCA1 | -
r1525: ATP-Binding Cassette (ABC) Tcdb:3.A.1.211.1 | ATP [cytosol] + dihomo-gamma-linolenate [cytosol] + H2O [cytosol] → ADP [cytosol] + dihomo-gamma-linolenate [extracellular] + H+ [cytosol] + Pi [cytosol] | several | 1.3.1.27 | ABCA1 | -
HMR_0404No2: (No2) | 4.6296e-05 prot_Q6PCB7 [extracellular] + pmet_HMR_0404 [extracellular] → dihomo-gamma-linolenate [cytosol] | several | - | SLC27A1 | -
HMR_0404No3: (No3) | 4.6296e-05 prot_Q01469 [extracellular] + pmet_HMR_0404 [extracellular] → dihomo-gamma-linolenate [cytosol] | several | - | FABP5 | -
HMR_0404No4: (No4) | 4.6296e-05 prot_Q6P1M0 [extracellular] + pmet_HMR_0404 [extracellular] → dihomo-gamma-linolenate [cytosol] | several | - | SLC27A4 | -
HMR_0404No5: (No5) | 4.6296e-05 prot_P15090 [extracellular] + pmet_HMR_0404 [extracellular] → dihomo-gamma-linolenate [cytosol] | several | - | FABP4 | -
arm_HMR_0364: (arm) | DPA → pmet_HMR_0364 | extracellular | - | FABP3 or SLC27A1 or FABP5 or SLC27A4 or FABP4 | -
HMR_0364No1: (No1) | 4.6296e-05 prot_P05413 [extracellular] + pmet_HMR_0364 [extracellular] → DPA [cytosol] | several | - | FABP3 | -
HMR_0367: HMR 0367 | ATP [cytosol] + DPA [cytosol] + H2O [cytosol] → ADP [cytosol] + DPA [extracellular] + Pi [cytosol] | several | - | ABCA1 | -
HMR_0364No2: (No2) | 4.6296e-05 prot_Q6PCB7 [extracellular] + pmet_HMR_0364 [extracellular] → DPA [cytosol] | several | - | SLC27A1 | -
HMR_0364No3: (No3) | 4.6296e-05 prot_Q01469 [extracellular] + pmet_HMR_0364 [extracellular] → DPA [cytosol] | several | - | FABP5 | -
HMR_0364No4: (No4) | 4.6296e-05 prot_Q6P1M0 [extracellular] + pmet_HMR_0364 [extracellular] → DPA [cytosol] | several | - | SLC27A4 | -
HMR_0364No5: (No5) | 4.6296e-05 prot_P15090 [extracellular] + pmet_HMR_0364 [extracellular] → DPA [cytosol] | several | - | FABP4 | -
arm_HMR_0282: (arm) | eicosanoate → pmet_HMR_0282 | extracellular | - | FABP3 or SLC27A1 or FABP5 or SLC27A4 or FABP4 | -
HMR_0282No1: (No1) | 4.6296e-05 prot_P05413 [extracellular] + pmet_HMR_0282 [extracellular] → eicosanoate [cytosol] | several | - | FABP3 | -
HMR_0287: HMR 0287 | ATP [cytosol] + eicosanoate [cytosol] + H2O [cytosol] → ADP [cytosol] + eicosanoate [extracellular] + Pi [cytosol] | several | - | ABCA1 | -
arm_HMR_8942: (arm) | eicosanoate + Na+ → pmet_HMR_8942 | extracellular | - | SLC27A1 or SLC27A4 | -
HMR_8942No1: (No1) | 4.6296e-05 prot_Q6PCB7 [extracellular] + pmet_HMR_8942 [extracellular] → eicosanoate [cytosol] + Na+ [cytosol] | several | - | SLC27A1 | -
HMR_8942No2: (No2) | 4.6296e-05 prot_Q6P1M0 [extracellular] + pmet_HMR_8942 [extracellular] → eicosanoate [cytosol] + Na+ [cytosol] | several | - | SLC27A4 | -
HMR_0282No2: (No2) | 4.6296e-05 prot_Q6PCB7 [extracellular] + pmet_HMR_0282 [extracellular] → eicosanoate [cytosol] | several | - | SLC27A1 | -
HMR_0282No3: (No3) | 4.6296e-05 prot_Q01469 [extracellular] + pmet_HMR_0282 [extracellular] → eicosanoate [cytosol] | several | - | FABP5 | -
HMR_0282No4: (No4) | 4.6296e-05 prot_Q6P1M0 [extracellular] + pmet_HMR_0282 [extracellular] → eicosanoate [cytosol] | several | - | SLC27A4 | -
HMR_0282No5: (No5) | 4.6296e-05 prot_P15090 [extracellular] + pmet_HMR_0282 [extracellular] → eicosanoate [cytosol] | several | - | FABP4 | -
arm_HMR_0266: (arm) | elaidate → pmet_HMR_0266 | extracellular | - | FABP3 or SLC27A1 or FABP5 or SLC27A4 or FABP4 | -
HMR_0266No1: (No1) | 4.6296e-05 prot_P05413 [extracellular] + pmet_HMR_0266 [extracellular] → elaidate [cytosol] | several | - | FABP3 | -
HMR_0269 | ATP [cytosol] + elaidate [cytosol] + H2O [cytosol] → ADP [cytosol] + elaidate [extracellular] + Pi [cytosol] | several | - | ABCA1 | -
r1519: ATP-Binding Cassette (ABC) Tcdb:3.A.1.211.1 | ATP [cytosol] + elaidate [cytosol] + H2O [cytosol] → ADP [cytosol] + elaidate [extracellular] + H+ [cytosol] + Pi [cytosol] | several | 1.3.3.6 | ABCA1 | -
HMR_0266No2: (No2) | 4.6296e-05 prot_Q6PCB7 [extracellular] + pmet_HMR_0266 [extracellular] → elaidate [cytosol] | several | - | SLC27A1 | -
HMR_0266No3: (No3) | 4.6296e-05 prot_Q01469 [extracellular] + pmet_HMR_0266 [extracellular] → elaidate [cytosol] | several | - | FABP5 | -
HMR_0266No4: (No4) | 4.6296e-05 prot_Q6P1M0 [extracellular] + pmet_HMR_0266 [extracellular] → elaidate [cytosol] | several | - | SLC27A4 | -
HMR_0266No5: (No5) | 4.6296e-05 prot_P15090 [extracellular] + pmet_HMR_0266 [extracellular] → elaidate [cytosol] | several | - | FABP4 | -
arm_HMR_0360: (arm) | EPA → pmet_HMR_0360 | extracellular | - | FABP3 or SLC27A1 or FABP5 or SLC27A4 or FABP4 | -
HMR_0360No1: (No1) | 4.6296e-05 prot_P05413 [extracellular] + pmet_HMR_0360 [extracellular] → EPA [cytosol] | several | - | FABP3 | -
HMR_0363: HMR 0363 | ATP [cytosol] + EPA [cytosol] + H2O [cytosol] → ADP [cytosol] + EPA [extracellular] + Pi [cytosol] | several | - | ABCA1 | -
HMR_2575 | EPA [cytosol] → EPA [peroxisome] | several | - | - | -
HMR_2575_REV: (reversible) | EPA [peroxisome] → EPA [cytosol] | several | - | - | -
HMR_2564 | EPA [cytosol] → EPA [nucleus] | several | - | - | -
HMR_2564_REV: (reversible) | EPA [nucleus] → EPA [cytosol] | several | - | - | -
HMR_2585No1: (No1) | EPA [cytosol] + H+ [cytosol] + NADPH [cytosol] + O2 [cytosol] + 5.2659e-08 prot_P23219 [extracellular] → (18R)-HEPE [cytosol] + H2O [cytosol] + NADP+ [cytosol] | several | - | PTGS1 | -
CE7090te: Transport (ATP-Dependent) into Extracellular Space | (18R)-HEPE [cytosol] + ATP [cytosol] + H2O [cytosol] → ADP [cytosol] + H+ [cytosol] + Pi [cytosol] + (18R)-HEPE [extracellular] | several | 3.6.3.44 | ABCC1 or ABCC4 | -
HMR_0360No2: (No2) | 4.6296e-05 prot_Q6PCB7 [extracellular] + pmet_HMR_0360 [extracellular] → EPA [cytosol] | several | - | SLC27A1 | -
HMR_0360No3: (No3) | 4.6296e-05 prot_Q01469 [extracellular] + pmet_HMR_0360 [extracellular] → EPA [cytosol] | several | - | FABP5 | -
HMR_0360No4: (No4) | 4.6296e-05 prot_Q6P1M0 [extracellular] + pmet_HMR_0360 [extracellular] → EPA [cytosol] | several | - | SLC27A4 | -
HMR_0360No5: (No5) | 4.6296e-05 prot_P15090 [extracellular] + pmet_HMR_0360 [extracellular] → EPA [cytosol] | several | - | FABP4 | -
arm_HMR_0400: (arm) | gamma-linolenate → pmet_HMR_0400 | extracellular | - | FABP3 or SLC27A1 or FABP5 or SLC27A4 or FABP4 | -
HMR_0400No1: (No1) | 4.6296e-05 prot_P05413 [extracellular] + pmet_HMR_0400 [extracellular] → gamma-linolenate [cytosol] | several | - | FABP3 | -
HMR_0403 | ATP [cytosol] + gamma-linolenate [cytosol] + H2O [cytosol] → ADP [cytosol] + gamma-linolenate [extracellular] + Pi [cytosol] | several | - | ABCA1 | -
r1520: ATP-Binding Cassette (ABC) Tcdb:3.A.1.211.1 | ATP [cytosol] + gamma-linolenate [cytosol] + H2O [cytosol] → ADP [cytosol] + gamma-linolenate [extracellular] + H+ [cytosol] + Pi [cytosol] | several | - | ABCA1 | -
HMR_0400No2: (No2) | 4.6296e-05 prot_Q6PCB7 [extracellular] + pmet_HMR_0400 [extracellular] → gamma-linolenate [cytosol] | several | - | SLC27A1 | -
HMR_0400No3: (No3) | 4.6296e-05 prot_Q01469 [extracellular] + pmet_HMR_0400 [extracellular] → gamma-linolenate [cytosol] | several | - | FABP5 | -
HMR_0400No4: (No4) | 4.6296e-05 prot_Q6P1M0 [extracellular] + pmet_HMR_0400 [extracellular] → gamma-linolenate [cytosol] | several | - | SLC27A4 | -
HMR_0400No5: (No5) | 4.6296e-05 prot_P15090 [extracellular] + pmet_HMR_0400 [extracellular] → gamma-linolenate [cytosol] | several | - | FABP4 | -
arm_HMR_0308: (arm) | henicosanoic acid → pmet_HMR_0308 | extracellular | - | FABP3 or SLC27A1 or FABP5 or SLC27A4 or FABP4 | -
HMR_0308No1: (No1) | 4.6296e-05 prot_P05413 [extracellular] + pmet_HMR_0308 [extracellular] → henicosanoic acid [cytosol] | several | - | FABP3 | -
HMR_0311: HMR 0311 | ATP [cytosol] + H2O [cytosol] + henicosanoic acid [cytosol] → ADP [cytosol] + henicosanoic acid [extracellular] + Pi [cytosol] | several | - | ABCA1 | -
HMR_0308No2: (No2) | 4.6296e-05 prot_Q6PCB7 [extracellular] + pmet_HMR_0308 [extracellular] → henicosanoic acid [cytosol] | several | - | SLC27A1 | -
HMR_0308No3: (No3) | 4.6296e-05 prot_Q01469 [extracellular] + pmet_HMR_0308 [extracellular] → henicosanoic acid [cytosol] | several | - | FABP5 | -
HMR_0308No4: (No4) | 4.6296e-05 prot_Q6P1M0 [extracellular] + pmet_HMR_0308 [extracellular] → henicosanoic acid [cytosol] | several | - | SLC27A4 | -
HMR_0308No5: (No5) | 4.6296e-05 prot_P15090 [extracellular] + pmet_HMR_0308 [extracellular] → henicosanoic acid [cytosol] | several | - | FABP4 | -
arm_HMR_0187: (arm) | lauric acid → pmet_HMR_0187 | extracellular | - | FABP3 or SLC27A1 or FABP5 or SLC27A4 or FABP4 | -
HMR_0187No1: (No1) | 4.6296e-05 prot_P05413 [extracellular] + pmet_HMR_0187 [extracellular] → lauric acid [cytosol] | several | - | FABP3 | -
arm_HMR_0190: (arm) | ATP + H2O + lauric acid → pmet_HMR_0190 | cytosol | - | CA12 or CA2 or NAE1 or ABCA1 or AP1G1 or CA5B or CA13 | -
HMR_0190No1: (No1) | 6.6138e-11 prot_O43570 [extracellular] + pmet_HMR_0190 [cytosol] → ADP [cytosol] + lauric acid [extracellular] + Pi [cytosol] | several | - | CA12 | -
HMR_0190No2: (No2) | 6.6138e-11 prot_P00918 [extracellular] + pmet_HMR_0190 [cytosol] → ADP [cytosol] + lauric acid [extracellular] + Pi [cytosol] | several | - | CA2 | -
HMR_0190No3: (No3) | 6.6138e-11 prot_Q13564 [extracellular] + pmet_HMR_0190 [cytosol] → ADP [cytosol] + lauric acid [extracellular] + Pi [cytosol] | several | - | NAE1 | -
HMR_0190No4: (No4) | 6.6138e-11 prot_O95477 [extracellular] + pmet_HMR_0190 [cytosol] → ADP [cytosol] + lauric acid [extracellular] + Pi [cytosol] | several | - | ABCA1 | -
HMR_0190No5: (No5) | pmet_HMR_0190 [cytosol] + 6.6138e-11 prot_O43747 [extracellular] → ADP [cytosol] + lauric acid [extracellular] + Pi [cytosol] | several | - | AP1G1 | -
HMR_0190No6: (No6) | 6.6138e-11 prot_Q9Y2D0 [extracellular] + pmet_HMR_0190 [cytosol] → ADP [cytosol] + lauric acid [extracellular] + Pi [cytosol] | several | - | CA5B | -
HMR_0190No7: (No7) | 6.6138e-11 prot_Q8N1Q1 [extracellular] + pmet_HMR_0190 [cytosol] → ADP [cytosol] + lauric acid [extracellular] + Pi [cytosol] | several | - | CA13 | -
HMR_0187No2: (No2) | 4.6296e-05 prot_Q6PCB7 [extracellular] + pmet_HMR_0187 [extracellular] → lauric acid [cytosol] | several | - | SLC27A1 | -
HMR_0187No3: (No3) | 4.6296e-05 prot_Q01469 [extracellular] + pmet_HMR_0187 [extracellular] → lauric acid [cytosol] | several | - | FABP5 | -
HMR_0187No4: (No4) | 4.6296e-05 prot_Q6P1M0 [extracellular] + pmet_HMR_0187 [extracellular] → lauric acid [cytosol] | several | - | SLC27A4 | -
HMR_0187No5: (No5) | 4.6296e-05 prot_P15090 [extracellular] + pmet_HMR_0187 [extracellular] → lauric acid [cytosol] | several | - | FABP4 | -
arm_HMR_0330: (arm) | lignocerate → pmet_HMR_0330 | extracellular | - | FABP3 or SLC27A1 or FABP5 or SLC27A4 or FABP4 | -
HMR_0330No1: (No1) | 4.6296e-05 prot_P05413 [extracellular] + pmet_HMR_0330 [extracellular] → lignocerate [cytosol] | several | - | FABP3 | -
HMR_0335 | ATP [cytosol] + H2O [cytosol] + lignocerate [cytosol] → ADP [cytosol] + lignocerate [extracellular] + Pi [cytosol] | several | - | ABCA1 | -
arm_HMR_8946: (arm) | lignocerate + Na+ → pmet_HMR_8946 | extracellular | - | SLC27A1 or SLC27A4 | -
HMR_8946No1: (No1) | 4.6296e-05 prot_Q6PCB7 [extracellular] + pmet_HMR_8946 [extracellular] → lignocerate [cytosol] + Na+ [cytosol] | several | - | SLC27A1 | -
r1522: ATP-Binding Cassette (ABC) Tcdb:3.A.1.211.1 | ATP [cytosol] + H2O [cytosol] + lignocerate [cytosol] → ADP [cytosol] + H+ [cytosol] + lignocerate [extracellular] + Pi [cytosol] | several | - | ABCA1 | -
arm_LGNCFATPtc: Lignocerate Transport by FATP (arm) | ATP [cytosol] + CoA [cytosol] + lignocerate [extracellular] → pmet_LGNCFATPtc [cytosol] | several | - | SLC27A1 or SLC27A2 | -
LGNCFATPtcNo1: Lignocerate Transport by FATP (No1) | 4.6296e-05 prot_Q6PCB7 [extracellular] + pmet_LGNCFATPtc [cytosol] → AMP [cytosol] + PPi [cytosol] + tetracosanoyl-CoA [cytosol] | several | - | SLC27A1 | -
HMR_3019 | tetracosanoyl-CoA [cytosol] → tetracosanoyl-CoA [peroxisome] | several | - | ABCD1 | -
HMR_3019_REV: (reversible) | tetracosanoyl-CoA [peroxisome] → tetracosanoyl-CoA [cytosol] | several | - | ABCD1 | -
LGNCFATPtcNo2: Lignocerate Transport by FATP (No2) | 0.0095785 prot_O14975 [extracellular] + pmet_LGNCFATPtc [cytosol] → AMP [cytosol] + PPi [cytosol] + tetracosanoyl-CoA [cytosol] | several | - | SLC27A2 | -
HMR_8946No2: (No2) | 4.6296e-05 prot_Q6P1M0 [extracellular] + pmet_HMR_8946 [extracellular] → lignocerate [cytosol] + Na+ [cytosol] | several | - | SLC27A4 | -
HMR_0330No2: (No2) | 4.6296e-05 prot_Q6PCB7 [extracellular] + pmet_HMR_0330 [extracellular] → lignocerate [cytosol] | several | - | SLC27A1 | -
HMR_0330No3: (No3) | 4.6296e-05 prot_Q01469 [extracellular] + pmet_HMR_0330 [extracellular] → lignocerate [cytosol] | several | - | FABP5 | -
HMR_0330No4: (No4) | 4.6296e-05 prot_Q6P1M0 [extracellular] + pmet_HMR_0330 [extracellular] → lignocerate [cytosol] | several | - | SLC27A4 | -
HMR_0330No5: (No5) | 4.6296e-05 prot_P15090 [extracellular] + pmet_HMR_0330 [extracellular] → lignocerate [cytosol] | several | - | FABP4 | -
arm_HMR_0396: (arm) | linoleate → pmet_HMR_0396 | extracellular | - | FABP3 or SLC27A1 or FABP5 or SLC27A4 or FABP4 | -
HMR_0396No1: (No1) | 4.6296e-05 prot_P05413 [extracellular] + pmet_HMR_0396 [extracellular] → linoleate [cytosol] | several | - | FABP3 | -
HMR_0399 | ATP [cytosol] + H2O [cytosol] + linoleate [cytosol] → ADP [cytosol] + linoleate [extracellular] + Pi [cytosol] | several | - | ABCA1 | -
LINOFATPtcNo1: Uptake of Linoleic Acid (No1) | ATP [cytosol] + CoA [cytosol] + linoleate [extracellular] + 4.6296e-05 prot_Q6P1M0 [extracellular] → AMP [cytosol] + linoleoyl-CoA [cytosol] + PPi [cytosol] | several | - | SLC27A4 | -
HMR_3013 | ATP [cytosol] + H2O [cytosol] + linoleoyl-CoA [cytosol] → ADP [cytosol] + linoleoyl-CoA [peroxisome] + Pi [cytosol] | several | - | IDH3G or ABCD1 or SLC6A8 or SSR4 or BCAP31 or PLXNB3 or L1CAM | -
r2502: ATP-Binding Cassette (ABC) Tcdb:3.A.1.203.3 | ATP [cytosol] + H2O [cytosol] + linoleoyl-CoA [cytosol] → ADP [cytosol] + H+ [cytosol] + linoleoyl-CoA [peroxisome] + Pi [cytosol] | several | - | ABCD1 | -
r1518: ATP-Binding Cassette (ABC) Tcdb:3.A.1.211.1 | ATP [cytosol] + H2O [cytosol] + linoleate [cytosol] → ADP [cytosol] + H+ [cytosol] + linoleate [extracellular] + Pi [cytosol] | several | 1.3.3.6 | ABCA1 | -
HMR_0396No2: (No2) | 4.6296e-05 prot_Q6PCB7 [extracellular] + pmet_HMR_0396 [extracellular] → linoleate [cytosol] | several | - | SLC27A1 | -
HMR_0396No3: (No3) | 4.6296e-05 prot_Q01469 [extracellular] + pmet_HMR_0396 [extracellular] → linoleate [cytosol] | several | - | FABP5 | -
HMR_0396No4: (No4) | 4.6296e-05 prot_Q6P1M0 [extracellular] + pmet_HMR_0396 [extracellular] → linoleate [cytosol] | several | - | SLC27A4 | -
HMR_0396No5: (No5) | 4.6296e-05 prot_P15090 [extracellular] + pmet_HMR_0396 [extracellular] → linoleate [cytosol] | several | - | FABP4 | -
HMR_0019: HMR 0019 | cholesterol-ester pool [extracellular] → cholesterol-ester pool [lysosome] | several | - | SCARB1 | -
HMR_3597: HMR 3597 | cholesterol-ester pool [lysosome] → cholesterol-ester pool [endoplasmic reticulum] | several | - | - | -
HMR_1082 | leukotriene C4 [cytosol] → leukotriene C4 [extracellular] | several | - | ABCC1 | -
HMR_3858 | D-lactate [extracellular] + H+ [extracellular] → D-lactate [cytosol] + H+ [cytosol] | several | - | SLC16A6 or SLC16A7 or SLC16A3 or SLC16A1 or SLC16A4 or SLC16A5 | -
HMR_8513 | D-lactate [cytosol] + H+ [cytosol] → D-lactate [mitochondria] + H+ [mitochondria] | several | - | SLC16A1 | -
HMR_8513_REV: (reversible) | D-lactate [mitochondria] + H+ [mitochondria] → D-lactate [cytosol] + H+ [cytosol] | several | - | SLC16A1 | -
HMR_4721 | Na+ [extracellular] + pantothenate [extracellular] → Na+ [cytosol] + pantothenate [cytosol] | several | - | SLC5A6 | -
HMR_4873 | NH3 [cytosol] → NH3 [extracellular] | several | - | RHAG | -
HMR_4896 | O2 [cytosol] → O2 [extracellular] | several | - | - | -
HMR_4911 | 3 Na+ [extracellular] + 2 Pi [extracellular] → 3 Na+ [cytosol] + 2 Pi [cytosol] | several | - | SLC20A1 or SLC20A2 | -
HMR_4912 | 2 Na+ [extracellular] + Pi [extracellular] → 2 Na+ [cytosol] + Pi [cytosol] | several | - | SLC20A1 or SLC20A2 | -
HMR_4919 | CO2 [cytosol] → CO2 [extracellular] | several | - | - | -
HMR_4996 | glucosamine [extracellular] → glucosamine [cytosol] | several | - | SLC2A1 | -
HMR_5021 | ascorbate [extracellular] + Na+ [extracellular] → ascorbate [cytosol] + Na+ [cytosol] | several | - | SLC23A2 | -
HMR_5237 | LDL remnant [extracellular] → LDL remnant [lysosome] | several | - | - | -
HMR_5246 | chylomicron remnant [extracellular] → chylomicron remnant [lysosome] | several | - | LDLR | -
HMR_5303 | ATP [cytosol] → ATP [extracellular] | several | - | - | -
HMR_5328 | aspartate [extracellular] + Na+ [extracellular] → aspartate [cytosol] + Na+ [cytosol] | several | - | SLC1A3 or SLC1A1 or SLC25A20 | -
HMR_3863_REV: (reversible) | 3-sulfinoalanine [mitochondria] + aspartate [cytosol] → 3-sulfinoalanine [cytosol] + aspartate [mitochondria] | several | - | SLC25A13 or SLC25A12 | -
HMR_3863 | 3-sulfinoalanine [cytosol] + aspartate [mitochondria] → 3-sulfinoalanine [mitochondria] + aspartate [cytosol] | several | - | SLC25A13 or SLC25A12 | -
HMR_3864: HMR 3864 | 3-sulfinoalanine [mitochondria] + glutamate [cytosol] + H+ [inner mitochondria] → 3-sulfinoalanine [cytosol] + glutamate [mitochondria] + H+ [mitochondria] | several | - | SLC25A13 or SLC25A12 | -
HMR_3825 | aspartate [mitochondria] + glutamate [cytosol] + H+ [inner mitochondria] → aspartate [cytosol] + glutamate [mitochondria] + H+ [mitochondria] | several | - | SLC25A13 or SLC25A12 | -
HMR_5413 | H+ [extracellular] + Pi [extracellular] → H+ [cytosol] + Pi [cytosol] | several | - | SLC20A1 or SLC20A2 | -
HMR_5430 | H+ [cytosol] + Na+ [extracellular] → H+ [extracellular] + Na+ [cytosol] | several | - | SLC9A1 or SLC9A5 | -
HMR_5446 | ATP [cytosol] + H2O [cytosol] + urate [cytosol] → ADP [cytosol] + Pi [cytosol] + urate [extracellular] | several | - | ABCC4 | -
HMR_5447 | aspartate [extracellular] + H+ [extracellular] + K+ [cytosol] + 3 Na+ [extracellular] → aspartate [cytosol] + H+ [cytosol] + K+ [extracellular] + 3 Na+ [cytosol] | several | - | SLC1A3 or SLC1A1 | -
HMR_5451 | 2 Na+ [extracellular] + taurine [extracellular] → 2 Na+ [cytosol] + taurine [cytosol] | several | - | SLC6A6 | -
HMR_4986 | taurine [cytosol] → taurine [peroxisome] | several | - | SLC6A6 | -
HMR_4986_REV: (reversible) | taurine [peroxisome] → taurine [cytosol] | several | - | SLC6A6 | -
HMR_5452 | Na+ [cytosol] + taurine [cytosol] → Na+ [peroxisome] + taurine [peroxisome] | several | - | SLC6A6 | -
HMR_5452_REV: (reversible) | Na+ [peroxisome] + taurine [peroxisome] → Na+ [cytosol] + taurine [cytosol] | several | - | SLC6A6 | -
HMR_5996 | citrate [extracellular] + 3 Na+ [extracellular] → citrate [cytosol] + 3 Na+ [cytosol] | several | - | SLC7A6 | -
HMR_4972 | citrate [cytosol] + isocitrate [mitochondria] → citrate [mitochondria] + isocitrate [cytosol] | several | - | SLC25A1 | -
HMR_4964: HMR 4964 | citrate [mitochondria] + H+ [mitochondria] + malate [cytosol] → citrate [cytosol] + H+ [cytosol] + malate [mitochondria] | several | - | SLC25A1 | -
HMR_6286 | AKG [mitochondria] + citrate [cytosol] + H+ [cytosol] → AKG [cytosol] + citrate [mitochondria] + H+ [mitochondria] | several | - | SLC25A1 | -
HMR_6014 | AKG [cytosol] + pyruvate [extracellular] → AKG [extracellular] + pyruvate [cytosol] | several | - | SLC16A6 or SLC16A7 or SLC16A3 or SLC16A1 or SLC16A4 or SLC16A5 | -
HMR_4933 | AKG [extracellular] + Na+ [extracellular] → AKG [cytosol] + Na+ [cytosol] | several | - | SLC25A19 | -
HMR_6022 | acetate [extracellular] + AKG [cytosol] → acetate [cytosol] + AKG [extracellular] | several | - | SLC16A6 or SLC16A7 or SLC16A3 or SLC16A1 or SLC16A4 or SLC16A5 | -
HMR_6001 | acetate [cytosol] + acetoacetate [extracellular] → acetate [extracellular] + acetoacetate [cytosol] | several | - | SLC16A6 or SLC16A7 or SLC16A3 or SLC16A1 or SLC16A4 or SLC16A5 | -
HMR_4935 | acetate [extracellular] + H+ [extracellular] → acetate [cytosol] + H+ [cytosol] | several | - | SLC16A6 or SLC16A7 or SLC16A3 or SLC16A1 or SLC16A4 or SLC16A5 | -
HMR_6015 | acetate [cytosol] + pyruvate [extracellular] → acetate [extracellular] + pyruvate [cytosol] | several | - | SLC16A6 or SLC16A7 or SLC16A3 or SLC16A1 or SLC16A4 or SLC16A5 | -
HMR_6008 | 2-hydroxybutyrate [cytosol] + acetate [extracellular] → 2-hydroxybutyrate [extracellular] + acetate [cytosol] | several | - | SLC16A6 or SLC16A7 or SLC16A3 or SLC16A1 or SLC16A4 or SLC16A5 | -
HMR_6054 | (R)-3-hydroxybutanoate [cytosol] + 2-hydroxybutyrate [extracellular] → (R)-3-hydroxybutanoate [extracellular] + 2-hydroxybutyrate [cytosol] | several | - | SLC16A6 or SLC16A7 or SLC16A3 or SLC16A1 or SLC16A4 or SLC16A5 | -
HMR_5018 | (R)-3-hydroxybutanoate [extracellular] + H+ [extracellular] → (R)-3-hydroxybutanoate [cytosol] + H+ [cytosol] | several | - | SLC16A6 or SLC16A7 or SLC16A3 or SLC16A1 or SLC16A4 or SLC16A5 | -
HMR_6021 | (R)-3-hydroxybutanoate [cytosol] + pyruvate [extracellular] → (R)-3-hydroxybutanoate [extracellular] + pyruvate [cytosol] | several | - | SLC16A6 or SLC16A7 or SLC16A3 or SLC16A1 or SLC16A4 or SLC16A5 | -
HMR_6021_REV: (reversible) | (R)-3-hydroxybutanoate [extracellular] + pyruvate [cytosol] → (R)-3-hydroxybutanoate [cytosol] + pyruvate [extracellular] | several | - | SLC16A6 or SLC16A7 or SLC16A3 or SLC16A1 or SLC16A4 or SLC16A5 | -
HMR_6029 | (R)-3-hydroxybutanoate [cytosol] + AKG [extracellular] → (R)-3-hydroxybutanoate [extracellular] + AKG [cytosol] | several | - | SLC16A6 or SLC16A7 or SLC16A3 or SLC16A1 or SLC16A4 or SLC16A5 | -
HMR_6029_REV: (reversible) | (R)-3-hydroxybutanoate [extracellular] + AKG [cytosol] → (R)-3-hydroxybutanoate [cytosol] + AKG [extracellular] | several | - | SLC16A6 or SLC16A7 or SLC16A3 or SLC16A1 or SLC16A4 or SLC16A5 | -
HMR_6036 | (R)-3-hydroxybutanoate [cytosol] + acetate [extracellular] → (R)-3-hydroxybutanoate [extracellular] + acetate [cytosol] | several | - | SLC16A6 or SLC16A7 or SLC16A3 or SLC16A1 or SLC16A4 or SLC16A5 | -
HMR_6036_REV: (reversible) | (R)-3-hydroxybutanoate [extracellular] + acetate [cytosol] → (R)-3-hydroxybutanoate [cytosol] + acetate [extracellular] | several | - | SLC16A6 or SLC16A7 or SLC16A3 or SLC16A1 or SLC16A4 or SLC16A5 | -
HMR_6041 | (R)-3-hydroxybutanoate [cytosol] + formate [extracellular] → (R)-3-hydroxybutanoate [extracellular] + formate [cytosol] | several | - | SLC16A6 or SLC16A7 or SLC16A3 or SLC16A1 or SLC16A4 or SLC16A5 | -
HMR_6041_REV: (reversible) | (R)-3-hydroxybutanoate [extracellular] + formate [cytosol] → (R)-3-hydroxybutanoate [cytosol] + formate [extracellular] | several | - | SLC16A6 or SLC16A7 or SLC16A3 or SLC16A1 or SLC16A4 or SLC16A5 | -
HMR_6045 | (R)-3-hydroxybutanoate [cytosol] + propanoate [extracellular] → (R)-3-hydroxybutanoate [extracellular] + propanoate [cytosol] | several | - | SLC16A6 or SLC16A7 or SLC16A3 or SLC16A1 or SLC16A4 or SLC16A5 | -
HMR_6045_REV: (reversible) | (R)-3-hydroxybutanoate [extracellular] + propanoate [cytosol] → (R)-3-hydroxybutanoate [cytosol] + propanoate [extracellular] | several | - | SLC16A6 or SLC16A7 or SLC16A3 or SLC16A1 or SLC16A4 or SLC16A5 | -
HMR_6047 | (R)-3-hydroxybutanoate [cytosol] + acetoacetate [extracellular] → (R)-3-hydroxybutanoate [extracellular] + acetoacetate [cytosol] | several | - | SLC16A6 or SLC16A7 or SLC16A3 or SLC16A1 or SLC16A4 or SLC16A5 | -
HMR_6047_REV: (reversible) | (R)-3-hydroxybutanoate [extracellular] + acetoacetate [cytosol] → (R)-3-hydroxybutanoate [cytosol] + acetoacetate [extracellular] | several | - | SLC16A6 or SLC16A7 or SLC16A3 or SLC16A1 or SLC16A4 or SLC16A5 | -
HMR_6050 | (R)-3-hydroxybutanoate [cytosol] + L-lactate [extracellular] → (R)-3-hydroxybutanoate [extracellular] + L-lactate [cytosol] | several | - | SLC16A6 or SLC16A7 or SLC16A3 or SLC16A1 or SLC16A4 or SLC16A5 | -
HMR_6050_REV: (reversible) | (R)-3-hydroxybutanoate [extracellular] + L-lactate [cytosol] → (R)-3-hydroxybutanoate [cytosol] + L-lactate [extracellular] | several | - | SLC16A6 or SLC16A7 or SLC16A3 or SLC16A1 or SLC16A4 or SLC16A5 | -
HMR_6052 | (R)-3-hydroxybutanoate [cytosol] + butyrate [extracellular] → (R)-3-hydroxybutanoate [extracellular] + butyrate [cytosol] | several | - | SLC16A6 or SLC16A7 or SLC16A3 or SLC16A1 or SLC16A4 or SLC16A5 | -
HMR_6052_REV: (reversible) | (R)-3-hydroxybutanoate [extracellular] + butyrate [cytosol] → (R)-3-hydroxybutanoate [cytosol] + butyrate [extracellular] | several | - | SLC16A6 or SLC16A7 or SLC16A3 or SLC16A1 or SLC16A4 or SLC16A5 | -
HMR_6053 | (R)-3-hydroxybutanoate [cytosol] + retinoate [extracellular] → (R)-3-hydroxybutanoate [extracellular] + retinoate [cytosol] | several | - | SLC16A6 or SLC16A7 or SLC16A3 or SLC16A1 or SLC16A4 or SLC16A5 | -
HMR_6053_REV: (reversible) | (R)-3-hydroxybutanoate [extracellular] + retinoate [cytosol] → (R)-3-hydroxybutanoate [cytosol] + retinoate [extracellular] | several | - | SLC16A6 or SLC16A7 or SLC16A3 or SLC16A1 or SLC16A4 or SLC16A5 | -
HMR_5016 | (R)-3-hydroxybutanoate [cytosol] + H+ [cytosol] → (R)-3-hydroxybutanoate [mitochondria] + H+ [mitochondria] | several | - | SLC16A1 | -
HMR_6005 | acetoacetate [cytosol] + retinoate [extracellular] → acetoacetate [extracellular] + retinoate [cytosol] | several | - | SLC16A6 or SLC16A7 or SLC16A3 or SLC16A1 or SLC16A4 or SLC16A5 | -
HMR_4976 | acetoacetate [extracellular] + H+ [extracellular] → acetoacetate [cytosol] + H+ [cytosol] | several | - | SLC16A6 or SLC16A7 or SLC16A3 or SLC16A1 or SLC16A4 or SLC16A5 | -
HMR_6000 | acetoacetate [cytosol] + pyruvate [extracellular] → acetoacetate [extracellular] + pyruvate [cytosol] | several | - | SLC16A6 or SLC16A7 or SLC16A3 or SLC16A1 or SLC16A4 or SLC16A5 | -
HMR_6004 | acetoacetate [extracellular] + L-lactate [cytosol] → acetoacetate [cytosol] + L-lactate [extracellular] | several | - | SLC16A6 or SLC16A7 or SLC16A3 or SLC16A1 or SLC16A4 or SLC16A5 | -
HMR_6002 | acetoacetate [cytosol] + formate [extracellular] → acetoacetate [extracellular] + formate [cytosol] | several | - | SLC16A6 or SLC16A7 or SLC16A3 or SLC16A1 or SLC16A4 or SLC16A5 | -
HMR_6006 | 2-hydroxybutyrate [cytosol] + acetoacetate [extracellular] → 2-hydroxybutyrate [extracellular] + acetoacetate [cytosol] | several | - | SLC16A6 or SLC16A7 or SLC16A3 or SLC16A1 or SLC16A4 or SLC16A5 | -
HMR_8075 | 2-hydroxybutyrate [extracellular] + H+ [extracellular] → 2-hydroxybutyrate [cytosol] + H+ [cytosol] | several | - | SLC16A7 or SLC16A3 or SLC16A1 | -
HMR_6007 | 2-hydroxybutyrate [cytosol] + pyruvate [extracellular] → 2-hydroxybutyrate [extracellular] + pyruvate [cytosol] | several | - | SLC16A6 or SLC16A7 or SLC16A3 or SLC16A1 or SLC16A4 or SLC16A5 | -
HMR_6006_REV: (reversible) | 2-hydroxybutyrate [extracellular] + acetoacetate [cytosol] → 2-hydroxybutyrate [cytosol] + acetoacetate [extracellular] | several | - | SLC16A6 or SLC16A7 or SLC16A3 or SLC16A1 or SLC16A4 or SLC16A5 | -
HMR_6009 | 2-hydroxybutyrate [cytosol] + formate [extracellular] → 2-hydroxybutyrate [extracellular] + formate [cytosol] | several | - | SLC16A6 or SLC16A7 or SLC16A3 or SLC16A1 or SLC16A4 or SLC16A5 | -
HMR_6007_REV: (reversible) | 2-hydroxybutyrate [extracellular] + pyruvate [cytosol] → 2-hydroxybutyrate [cytosol] + pyruvate [extracellular] | several | - | SLC16A6 or SLC16A7 or SLC16A3 or SLC16A1 or SLC16A4 or SLC16A5 | -
HMR_6010 | 2-hydroxybutyrate [cytosol] + propanoate [extracellular] → 2-hydroxybutyrate [extracellular] + propanoate [cytosol] | several | - | SLC16A6 or SLC16A7 or SLC16A3 or SLC16A1 or SLC16A4 or SLC16A5 | -
HMR_6008_REV: (reversible) | 2-hydroxybutyrate [extracellular] + acetate [cytosol] → 2-hydroxybutyrate [cytosol] + acetate [extracellular] | several | - | SLC16A6 or SLC16A7 or SLC16A3 or SLC16A1 or SLC16A4 or SLC16A5 | -
HMR_6011 | 2-hydroxybutyrate [cytosol] + L-lactate [extracellular] → 2-hydroxybutyrate [extracellular] + L-lactate [cytosol] | several | - | SLC16A6 or SLC16A7 or SLC16A3 or SLC16A1 or SLC16A4 or SLC16A5 | -
HMR_6009_REV: (reversible) | 2-hydroxybutyrate [extracellular] + formate [cytosol] → 2-hydroxybutyrate [cytosol] + formate [extracellular] | several | - | SLC16A6 or SLC16A7 or SLC16A3 or SLC16A1 or SLC16A4 or SLC16A5 | -
HMR_6012 | 2-hydroxybutyrate [cytosol] + butyrate [extracellular] → 2-hydroxybutyrate [extracellular] + butyrate [cytosol] | several | - | SLC16A6 or SLC16A7 or SLC16A3 or SLC16A1 or SLC16A4 or SLC16A5 | -
HMR_6010_REV: (reversible) | 2-hydroxybutyrate [extracellular] + propanoate [cytosol] → 2-hydroxybutyrate [cytosol] + propanoate [extracellular] | several | - | SLC16A6 or SLC16A7 or SLC16A3 or SLC16A1 or SLC16A4 or SLC16A5 | -
HMR_6013 | 2-hydroxybutyrate [cytosol] + retinoate [extracellular] → 2-hydroxybutyrate [extracellular] + retinoate [cytosol] | several | - | SLC16A6 or SLC16A7 or SLC16A3 or SLC16A1 or SLC16A4 or SLC16A5 | -
HMR_6011_REV: (reversible) | 2-hydroxybutyrate [extracellular] + L-lactate [cytosol] → 2-hydroxybutyrate [cytosol] + L-lactate [extracellular] | several | - | SLC16A6 or SLC16A7 or SLC16A3 or SLC16A1 or SLC16A4 or SLC16A5 | -
HMR_6030 | 2-hydroxybutyrate [cytosol] + AKG [extracellular] → 2-hydroxybutyrate [extracellular] + AKG [cytosol] | several | - | SLC16A6 or SLC16A7 or SLC16A3 or SLC16A1 or SLC16A4 or SLC16A5 | -
HMR_6012_REV: (reversible) | 2-hydroxybutyrate [extracellular] + butyrate [cytosol] → 2-hydroxybutyrate [cytosol] + butyrate [extracellular] | several | - | SLC16A6 or SLC16A7 or SLC16A3 or SLC16A1 or SLC16A4 or SLC16A5 | -
HMR_6054_REV: (reversible) | (R)-3-hydroxybutanoate [extracellular] + 2-hydroxybutyrate [cytosol] → (R)-3-hydroxybutanoate [cytosol] + 2-hydroxybutyrate [extracellular] | several | - | SLC16A6 or SLC16A7 or SLC16A3 or SLC16A1 or SLC16A4 or SLC16A5 | -
HMR_6013_REV: (reversible) | 2-hydroxybutyrate [extracellular] + retinoate [cytosol] → 2-hydroxybutyrate [cytosol] + retinoate [extracellular] | several | - | SLC16A6 or SLC16A7 or SLC16A3 or SLC16A1 or SLC16A4 or SLC16A5 | -
HMR_6020 | pyruvate [cytosol] + retinoate [extracellular] → pyruvate [extracellular] + retinoate [cytosol] | several | - | SLC16A6 or SLC16A7 or SLC16A3 or SLC16A1 or SLC16A4 or SLC16A5 | -
HMR_4928 | H+ [extracellular] + pyruvate [extracellular] → H+ [cytosol] + pyruvate [cytosol] | several | - | SLC16A6 or SLC16A7 or SLC16A3 or SLC16A1 or SLC16A4 or SLC16A5 | -
HMR_4926 | H+ [cytosol] + pyruvate [cytosol] → H+ [mitochondria] + pyruvate [mitochondria] | several | - | MPC1 or MPC2 | -
HMR_4930 | H+ [cytosol] + pyruvate [cytosol] → H+ [peroxisome] + pyruvate [peroxisome] | several | - | SLC16A6 or SLC16A7 or SLC16A3 or SLC16A1 or SLC16A4 or SLC16A5 | -
HMR_4930_REV: (reversible) | H+ [peroxisome] + pyruvate [peroxisome] → H+ [cytosol] + pyruvate [cytosol] | several | - | SLC16A6 or SLC16A7 or SLC16A3 or SLC16A1 or SLC16A4 or SLC16A5 | -
HMR_6000_REV: (reversible) | acetoacetate [extracellular] + pyruvate [cytosol] → acetoacetate [cytosol] + pyruvate [extracellular] | several | - | SLC16A6 or SLC16A7 or SLC16A3 or SLC16A1 or SLC16A4 or SLC16A5 | -
HMR_6003 | acetoacetate [cytosol] + propanoate [extracellular] → acetoacetate [extracellular] + propanoate [cytosol] | several | - | SLC16A6 or SLC16A7 or SLC16A3 or SLC16A1 or SLC16A4 or SLC16A5 | -